One subsystem of SRR9220304.asm1 (Gibbons-Lab/2021_microbiome_course_data), a genome-scale metabolic model of an organism or community that the file does not name: 7 reactions and 6 genes.
The model file names no subsystems; reactions are grouped by the subsystem or pathway that their identifiers have in BiGG, VMH, KEGG or MetaCyc, so a group may be only a fragment of its pathway.

reaction | equation | compartment | EC | gene rule | PMID
Fatty acid  CoA ligase  hexadecanoate | ATP + CoA + Hexadecanoate (n-C16:0) -> AMP + Palmitoyl-CoA (n-C16:0CoA) + Diphosphate | cytosol | 6.2.1.3 | k141_29_14 or k141_36_113 or k141_46_162 or k141_74_34 or k141_7_3 | -
Fatty acid  CoA ligase  hexadecenoate | ATP + CoA + Hexadecenoate (n-C16:1) -> AMP + Hexadecenoyl-CoA (n-C16:1CoA) + Diphosphate | cytosol | - | k141_29_14 or k141_36_113 or k141_46_162 or k141_74_34 or k141_7_3 | -
Fatty acid  CoA ligase  octadecanoate | ATP + CoA + Octadecanoate (n-C18:0) -> AMP + Diphosphate + Stearoyl-CoA (n-C18:0CoA) | cytosol | 6.2.1.3 | k141_29_14 or k141_36_113 or k141_46_162 or k141_74_34 or k141_7_3 | -
Fatty acid  CoA ligase  octadecenoate | ATP + CoA + Octadecenoate (n-C18:1) -> AMP + Octadecenoyl-CoA (n-C18:1CoA) + Diphosphate | cytosol | - | k141_29_14 or k141_30_6 or k141_36_113 or k141_46_162 or k141_74_34 or k141_7_3 | -
Fatty-acid--CoA ligase | ATP + CoA + Vaccenic acid -> AMP + Diphosphate + Vaccenyl coenzyme A | cytosol | - | k141_29_14 or k141_46_162 | -
Linoleic acid:CoA ligase (AMP-forming) | ATP + CoA + Linoleic acid (all cis C18:2) n-6 -> AMP + Linoleic coenzyme A + Diphosphate | cytosol | 6.2.1.3 | k141_29_14 or k141_36_113 or k141_46_162 or k141_74_34 or k141_7_3 | -
Fatty-acid--CoA ligase (octanoate) | ATP + CoA + Octanoate (n-C8:0) -> AMP + Octanoyl-CoA (n-C8:0CoA) + Diphosphate | cytosol | 6.2.1.3 | k141_29_14 or k141_36_113 or k141_46_162 or k141_74_34 or k141_7_3 | -

Subsystem: Fatty acid activation